Lipopolysaccharide biosynthesis in an organism or community that the file does not name
Subsystem of Phyllobacterium_sp_MAG_01_testmultiplegenomes (TheMEMOLab/SalmonMicrobialGenomeAtlas_SMGA), a genome-scale metabolic model of an organism or community that the file does not name. It holds 30 reactions and 10 genes.

1. 3-deoxy-D-manno-octulosonic-acid 8-phosphate synthease, reversible (KDOPSr)
   D-Arabinose 5-phosphate + H2O + Phosphoenolpyruvate <-> 3-Deoxy-D-manno-octulosonate 8-phosphate + phosphate  (cytosol)
   Genes: Phyllobacterium_sp._MAG_01__testmultiplegenomes.RAST.CDS.2813

2. 3-deoxy-manno-octulosonate-8-phosphatase (KDOPP), EC 3.1.3.45
   H2O + 3-Deoxy-D-manno-octulosonate 8-phosphate -> 3-Deoxy-D-manno-2-octulosonate + phosphate  (cytosol)

3. 3-deoxy-manno-octulosonate cytidylyltransferase (KDOCT2), EC 2.7.7.38
   CTP + 3-Deoxy-D-manno-2-octulosonate -> CMP-3-deoxy-D-manno-octulosonate + Diphosphate  (cytosol)

4. 3-deoxy-D-manno-octulosonic acid transferase (CDOSKT)
   CMP-3-deoxy-D-manno-octulosonate + KDO-lipid IV(A) <-> CMP + H+ + KDO(2)-lipid IV(A)  (cytosol)
   Genes: Phyllobacterium_sp._MAG_01__testmultiplegenomes.RAST.CDS.3877

5. Endotoxin Synthesis (lauroyl transferase) (EDTXS1), EC 2.3.1.241
   Dodecanoyl-ACP (n-C12:0ACP) + KDO(2)-lipid IV(A) -> acyl carrier protein + KDO(2)-lipid IV(A) with laurate  (cytosol)
   Genes: Phyllobacterium_sp._MAG_01__testmultiplegenomes.RAST.CDS.1782

6. Endotoxin Synthesis (myristoyl transferase) (EDTXS2), EC 2.3.1.243
   KDO(2)-lipid IV(A) with laurate + Myristoyl-ACP (n-C14:0ACP) -> acyl carrier protein + KDO(2)-lipid (A)  (cytosol)

7. heptosyltransferase I (LPS core synthesis) (HEPT1), EC 2.4
   ADP-L-glycero-D-manno-heptose + KDO(2)-lipid (A) -> ADP + H+ + heptosyl-kdo2-lipidA  (cytosol)

8. heptosyltransferase II (LPS core synthesis) (HEPT2), EC 2
   ADP-L-glycero-D-manno-heptose + heptosyl-kdo2-lipidA -> ADP + H+ + heptosyl-heptosyl-kdo2-lipidA  (cytosol)

9. LPS heptose kinase I (LPS core synthesis) (HEPK1)
   ATP + heptosyl-heptosyl-kdo2-lipidA -> ADP + H+ + phospho-heptosyl-heptosyl-kdo2-lipidA  (cytosol)

10. heptosyltransferase III (LPS core synthesis) (HEPT3)
   ADP-L-glycero-D-manno-heptose + phospho-heptosyl-heptosyl-kdo2-lipidA -> ADP + H+ + heptosyl-phospho-heptosyl-heptosyl-kdo2-lipidA  (cytosol)

11. LPS heptose kinase II (LPS core synthesis) (HEPK2)
   ATP + heptosyl-phospho-heptosyl-heptosyl-kdo2-lipidA -> ADP + H+ + phospho-heptosyl-phospho-heptosyl-heptosyl-kdo2-lipidA  (cytosol)

12. 3-deoxy-D-manno-octulosonic acid transferase III (LPS core biosynthesis) (MOAT3C)
   CMP-3-deoxy-D-manno-octulosonate + phospho-heptosyl-phospho-heptosyl-heptosyl-kdo2-lipidA -> CMP + H+ + kdo-phospho-heptosyl-phospho-heptosyl-heptosyl-kdo2-lipidA  (cytosol)

13. rhamnosyltransferase I (LPS core biosynthesis) (RHAT1)
   dTDP-L-rhamnose + kdo-phospho-heptosyl-phospho-heptosyl-heptosyl-kdo2-lipidA -> dTDP + H+ + inner core oligosaccharide lipid A (E coli)  (cytosol)

14. glucosyltransferase I (LPS core synthesis) (GLCTR1)
   inner core oligosaccharide lipid A (E coli) + UDPglucose -> glucosyl-inner core oligosaccharide lipid A + H+ + UDP  (cytosol)

15. galactosyltransferase I (LPS core synthesis) (GALT1)
   glucosyl-inner core oligosaccharide lipid A + UDPglucose -> galactosyl-glucosyl-inner core oligosaccharide lipid A + H+ + UDP  (cytosol)

16. glucosyltransferase II (LPS core synthesis) (GLCTR2)
   galactosyl-glucosyl-inner core oligosaccharide lipid A + UDPglucose -> glucosyl-galactosyl-glucosyl-inner core oligosaccharide lipid A + H+ + UDP  (cytosol)

17. glucosyltransferase III (LPS core synthesis) (GLCTR3)
   glucosyl-galactosyl-glucosyl-inner core oligosaccharide lipid A + UDPglucose -> glucosyl-glucosyl-galactosyl-glucosyl-inner core oligosaccharide lipid A + H+ + UDP  (cytosol)

18. heptosyltransferase IV (LPS core synthesis) (HEPT4), EC 2.4.1.56
   ADP-L-glycero-D-manno-heptose + glucosyl-glucosyl-galactosyl-glucosyl-inner core oligosaccharide lipid A -> ADP + core oligosaccharide lipid A + H+  (cytosol)

19. 3-deoxy-D-manno-octulosonic acid transferase (MOAT), EC 2.4.99.12
   CMP-3-deoxy-D-manno-octulosonate + 2,3,23-Tetrakis(beta-hydroxymyristoyl)-D-glucosaminyl-1,6-beta-D-glucosamine 1,4-bisphosphate -> CMP + H+ + KDO-lipid IV(A)  (cytosol)
   Genes: Phyllobacterium_sp._MAG_01__testmultiplegenomes.RAST.CDS.3877

20. sedoheptulose 7-phosphate isomerase (reversible) (S7PIr)
   Sedoheptulose 7-phosphate <-> D-Glycero-D-manno-heptose 7-phosphate  (cytosol)

21. D-glycero-D-manno-heptose 7-phosphate kinase (GMHEPK)
   ATP + D-Glycero-D-manno-heptose 7-phosphate -> ADP + D-Glycero-D-manno-heptose 1,7-bisphosphate + H+  (cytosol)

22. D-glycero-D-manno-heptose 1,7-bisphosphate phosphatase (GMHEPPA)
   D-Glycero-D-manno-heptose 1,7-bisphosphate + H2O -> D-Glycero-D-manno-heptose 1-phosphate + phosphate  (cytosol)

23. D-glycero-D-manno-hepose 1-phosphate adenyltransferase (GMHEPAT), EC 2.7.7.70
   ATP + D-Glycero-D-manno-heptose 1-phosphate + H+ -> ADP-D-glycero-D-manno-heptose + Diphosphate  (cytosol)

24. ADP-D-glycero-D-manno-heptose epimerase (AGMHE), EC 5.1.3.20
   ADP-D-glycero-D-manno-heptose -> ADP-L-glycero-D-manno-heptose  (cytosol)

25. dTDP-4-dehydrorhamnose reductase, reversible (TDPDRRr)
   dTDP-4-dehydro-6-deoxy-L-mannose(2-) + H+ + NADPH <-> dTDP-L-rhamnose + NADP+  (cytosol)
   Genes: Phyllobacterium_sp._MAG_01__testmultiplegenomes.RAST.CDS.2245

26. UDP-3-O-acetylglucosamine deacetylase (UHGADA), EC 3.5.1.108
   H2O + UDP-3-O-(3-hydroxytetradecanoyl)-N-acetylglucosamine -> Acetate + UDP-3-O-(3-hydroxytetradecanoyl)-D-glucosamine  (cytosol)
   Genes: Phyllobacterium_sp._MAG_01__testmultiplegenomes.RAST.CDS.727

27. UDP-3-O-(3-hydroxymyristoyl)glucosamine acyltransferase (U23GAAT), EC 2.3.1.191
   (R)-3-Hydroxytetradecanoyl-[acyl-carrier protein] + UDP-3-O-(3-hydroxytetradecanoyl)-D-glucosamine -> acyl carrier protein + H+ + UDP-2,3-bis(3-hydroxytetradecanoyl)glucosamine  (cytosol)
   Genes: Phyllobacterium_sp._MAG_01__testmultiplegenomes.RAST.CDS.2864

28. Lipid A disaccaride synthase (LPADSS), EC 2.4.1.182
   2,3-Bis(3-hydroxytetradecanoyl)-beta-D-glucosaminyl 1-phosphate + UDP-2,3-bis(3-hydroxytetradecanoyl)glucosamine -> H+ + Lipid A Disaccharide + UDP  (cytosol)
   Genes: Phyllobacterium_sp._MAG_01__testmultiplegenomes.RAST.CDS.1589 or Phyllobacterium_sp._MAG_01__testmultiplegenomes.RAST.CDS.107

29. Tetraacyldisaccharide 4kinase (TDSK), EC 2.7.1.130
   ATP + Lipid A Disaccharide -> ADP + H+ + 2,3,23-Tetrakis(beta-hydroxymyristoyl)-D-glucosaminyl-1,6-beta-D-glucosamine 1,4-bisphosphate  (cytosol)
   Genes: Phyllobacterium_sp._MAG_01__testmultiplegenomes.RAST.CDS.3876

30. UDP-sugar hydrolase (USHD), EC 3.6.1.54
   H2O + UDP-2,3-bis(3-hydroxytetradecanoyl)glucosamine -> 2 H+ + 2,3-Bis(3-hydroxytetradecanoyl)-beta-D-glucosaminyl 1-phosphate + UMP  (cytosol)
   Genes: Phyllobacterium_sp._MAG_01__testmultiplegenomes.RAST.CDS.75